A KEGG organism pathway
Organism: Methanosarcina mazei S-6 (Prokaryotes > Archaea > Methanobacteriota > Methanosarcina)
Derived from the reference map by orthology, which does not show that the pathway is active here.

[Genes]
MSMAS_0294: Proteasome-activating AAA-ATPase (PAN), archaeal [K03420]
MSMAS_0506: Proteasome-activating AAA-ATPase (PAN), archaeal [K03420]
MSMAS_2088: Proteasome subunit alpha, archaeal [K03432; EC 3.4.25.1]
MSMAS_0620: Proteasome subunit beta, archaeal [K03433; EC 3.4.25.1]

Name of this pathway: Proteasome - Methanosarcina mazei S-6
KEGG pathway mmj03050
Class: Genetic Information Processing > Folding, sorting and degradation
